Pathway: Aminobenzoate degradation - Methylobacterium sp. CLZ
KEGG pathway mecl00627
Organism: Methylobacterium sp. CLZ (Prokaryotes > Bacteria > Alphaproteobacteria > Methylobacterium)
Projected from a reference pathway through KEGG orthologs, so not all of it need apply to this organism.
Only part of this genome's gene assignments is listed here.
Class: Metabolism > Xenobiotics biodegradation and metabolism

## Reactions
- Benzoyl phosphate => Benzoate. Benzoyl phosphate + H2O <=> Benzoate + Orthophosphate (R01421, EC 3.6.1.7). Catalysed by acylphosphatase: CLZ_13730.
- 4-Hydroxyphenylglyoxylate => 4-Hydroxybenzaldehyde. 4-Hydroxyphenylglyoxylate <=> 4-Hydroxybenzaldehyde + CO2 (R02672, EC 4.1.1.7). Catalysed by benzoylformate decarboxylase: CLZ_11390.
- alpha-Oxo-benzeneacetic acid => Benzaldehyde. alpha-Oxo-benzeneacetic acid <=> Benzaldehyde + CO2 (R01764, EC 4.1.1.7). Catalysed by benzoylformate decarboxylase: CLZ_11390.
- Benzamide => Benzoate. Benzamide + H2O <=> Benzoate + Ammonia (R05590, EC 3.5.1.4). Catalysed by amidase: CLZ_15570.
